One subsystem of AGORA2 Campylobacter jejuni subsp jejuni 2008 831, a genome-scale metabolic model of Campylobacter jejuni subsp jejuni 2008 831, version 2.01: 11 reactions and 14 genes.

reaction | equation | compartment | EC | gene rule | PMID
ADP:alpha-D-aldose-1-phosphate adenylyltransferase | ADP + beta-L-Aldose 1-phosphate <=> ADP-aldose + phosphate | cytosol | - | WP_002851486.1 | -
Amide hydrolase | Amide + H2O <=> R total + Ammonium | cytosol | - | CJE161_RS03250 or CJE161_RS02650 | -
cyclic 2,3-diphosphoglycerate synthase | 2,3-bisphosphonato-D-glycerate(5-) + ATP + H+ <=> ADP + Cyclic 2,3-bisphospho-D-glycerate + phosphate | cytosol | - | CJE161_RS05505 | -
D-Glyceraldehyde 3-phosphate phosphatase | L-arginine + Glyceraldehyde 3-phosphate <=> H+ + L-N2-(2-Carboxyethyl)arginine + phosphate | cytosol | - | CJE161_RS05830 or WP_002868146.1 | -
Carboxylic Acid Dissociation | CO2 + H2O <=> H+ + Bicarbonate | cytosol | 4.2.1.1 | WP_002859401.1 or CJE161_RS01830 | -
Aminoacyl-tRNA Aminoacylhydrolase | N-Substituted-Aminoacyl-tRNA + H2O => N-Substituted-Amino-Acid + tRNA | cytosol | 3.1.1.29 | CJE161_RS08305 | -
alcohol:NAD+ oxidoreductase | 2-Hydroxymethylnaphthalene + NAD+ <=> 2-Naphthaldehyde + H+ + NADH | cytosol | - | WP_002890598.1 or CJE161_RS02065 | -
alcohol:NAD+ oxidoreductase | 1-Hydroxymethylnaphthalene + NAD+ <=> 1-Naphthaldehyde + H+ + NADH | cytosol | - | CJE161_RS02065 or WP_002890598.1 | -
primary_alcohol:NAD+ oxidoreductase | Primary alcohol + NAD+ <=> Aldehyde + H+ + NADH | cytosol | - | WP_002890598.1 or CJE161_RS02065 | -
Peroxidase (Multiple Substrates) | Hydrogen peroxide + methanol => formaldehyde + 2 H2O | cytosol | 1.11.1.21, 1.11.1.6, 1.11.1.7 | (WP_002856117.1 or CJE161_RS08135) or WP_002854219.1 | -
Secondary_alcohol:NAD+ oxidoreductase | Secondary alcohol + NAD+ <=> H+ + Ketone + NADH | cytosol | - | CJE161_RS02065 or WP_002890598.1 | -

Genes: WP_002851486.1, CJE161_RS03250, CJE161_RS02650, CJE161_RS05505, CJE161_RS05830, WP_002868146.1, WP_002859401.1, CJE161_RS01830, CJE161_RS08305, WP_002890598.1, CJE161_RS02065, WP_002856117.1, CJE161_RS08135, WP_002854219.1

Subsystem: Miscellaneous